Cardiolipin Biosynthesis CL(i-14:0/i-17:0/i-18:0/21:0) (SMP0522039)

Organism: Mus musculus
Category: Metabolite Pathway / Metabolic

Reactions among these elements
1. Dihydroxyacetone phosphate + NADH => Glycerol 3-phosphate + NAD; catalysed by Glycerol-3-phosphate dehydrogenase [NAD(+)], cytoplasmic (Gpd1)
2. Isotetradecanoyl-CoA + Glycerol 3-phosphate => Coenzyme A + LysoPA(i-14:0/0:0); catalysed by Glycerol-3-phosphate acyltransferase
3. LysoPA(i-14:0/0:0) + Isoheptadecanoyl-CoA => PA(i-14:0/i-17:0) + Coenzyme A; catalysed by 1-Acyl-sn-glycerol-3-phosphate acyltransferase epsilon
4. Cytidine triphosphate + PA(i-14:0/i-17:0) => Pyrophosphate + CDP-DG(i-14:0/i-17:0); catalysed by Phosphatidate cytidylyltransferase 2
5. CDP-DG(i-14:0/i-17:0) + Glycerol 3-phosphate => PGP(i-14:0/i-17:0) + Cytidine monophosphate; catalysed by CDP-diacylglycerol--glycerol-3-phosphate 3-phosphatidyltransferase, mitochondrial

Proteins
Glycerol-3-phosphate dehydrogenase [NAD(+)], cytoplasmic (Gpd1, P13707); 1-Acyl-sn-glycerol-3-phosphate acyltransferase epsilon (Agpat5, Q9D1E8); Phosphatidate cytidylyltransferase 2 (Cds2, Q99L43); CDP-diacylglycerol--glycerol-3-phosphate 3-phosphatidyltransferase, mitochondrial (Pgs1, Q8BHF7); Phosphatidylglycerophosphatase and protein-tyrosine phosphatase 1 (Ptpmt1, Q66GT5)

Metabolites
CDP-DG(i-14:0/i-17:0); Cytidine monophosphate; Cytidine triphosphate; Dihydroxyacetone phosphate; Glycerol 3-phosphate; Isoheptadecanoyl-CoA; Isotetradecanoyl-CoA; LysoPA(i-14:0/0:0); NAD; NADH; PA(i-14:0/i-17:0); PG(16:0/16:0); PGP(i-14:0/i-17:0)

Summary
Cardiolipin (CL) is an important component of the inner mitochondrial membrane where it constitutes about 20% of the total lipid composition. It is essential for the optimal function of numerous enzymes that are involved in mitochondrial energy metabolism (Wikipedia). Cardiolipin biosynthesis occurs mainly in the mitochondria, but there also exists an alternative synthesis route for CDP-diacylglycerol that takes place in the endoplasmic reticulum. This second route may supplement this pathway. All membrane-localized enzymes are coloured dark green in the image. First, dihydroxyacetone phosphate (or glycerone phosphate) from glycolysis is used by the cytosolic enzyme glycerol-3-phosphate dehydrogenase [NAD(+)] to synthesize sn-glycerol 3-phosphate. Second, the mitochondrial outer membrane enzyme glycerol-3-phosphate acyltransferase esterifies an acyl-group to the sn-1 position of sn-glycerol 3-phosphate to form 1-acyl-sn-glycerol 3-phosphate (lysophosphatidic acid or LPA). Third, the enzyme 1-acyl-sn-glycerol-3-phosphate acyltransferase converts LPA into phosphatidic acid (PA or 1,2-diacyl-sn-glycerol 3-phosphate) by esterifying an acyl-group to the sn-2 position of the glycerol backbone. PA is then transferred to the inner mitochondrial membrane to continue cardiolipin synthesis. Fourth, magnesium-dependent phosphatidate cytidylyltransferase catalyzes the conversion of PA into CDP-diacylglycerol. Fifth, CDP-diacylglycerol--glycerol-3-phosphate 3-phosphatidyltransferase synthesizes phosphatidylglycerophosphate (PGP). Sixth, phosphatidylglycerophosphatase and protein-tyrosine phosphatase dephosphorylates PGP to form phosphatidylglycerol (PG). Last, cardiolipin synthase catalyzes the synthesis of cardiolipin by transferring a phosphatidyl group from a second CDP-diacylglycerol to PG. It requires a divalent metal cation cofactor.

References
PMID 3027100, PMID 3755721, PMID 3015943, PMID 1721057, PMID 16682971, PMID 16141072